Cardiolipin Biosynthesis CL(a-13:0/a-17:0/i-22:0/i-21:0) (SMP0044590, PW045494)

Organism: Homo sapiens
Category: Disease

Description:
Cardiolipin (CL) is an important component of the inner mitochondrial membrane where it constitutes about 20% of the total lipid composition. It is essential for the optimal function of numerous enzymes that are involved in mitochondrial energy metabolism. (Wikipedia) Cardiolipin biosynthesis occurs mainly in the mitochondria, but there also exists an alternative synthesis route for CDP-diacylglycerol that takes place in the endoplasmic reticulum. This second route may supplement this pathway. All membrane-localized enzymes are coloured dark green in the image. First, dihydroxyacetone phosphate (or glycerone phosphate) from glycolysis is used by the cytosolic enzyme glycerol-3-phosphate dehydrogenase [NAD(+)] to synthesize sn-glycerol 3-phosphate. Second, the mitochondrial outer membrane enzyme glycerol-3-phosphate acyltransferase esterifies an acyl-group to the sn-1 position of sn-glycerol 3-phosphate to form 1-acyl-sn-glycerol 3-phosphate (lysophosphatidic acid or LPA). Third, the enzyme 1-acyl-sn-glycerol-3-phosphate acyltransferase converts LPA into phosphatidic acid (PA or 1,2-diacyl-sn-glycerol 3-phosphate) by esterifying an acyl-group to the sn-2 position of the glycerol backbone. PA is then transferred to the inner mitochondrial membrane to continue cardiolipin synthesis. Fourth, magnesium-dependent phosphatidate cytidylyltransferase catalyzes the conversion of PA into CDP-diacylglycerol. Fifth, CDP-diacylglycerol--glycerol-3-phosphate 3-phosphatidyltransferase synthesizes phosphatidylglycerophosphate (PGP). Sixth, phosphatidylglycerophosphatase and protein-tyrosine phosphatase dephosphorylates PGP to form phosphatidylglycerol (PG). Last, cardiolipin synthase catalyzes the synthesis of cardiolipin by transferring a phosphatidyl group from a second CDP-diacylglycerol to PG. It requires a divalent metal cation cofactor. Newly synthesized cardiolipins undergo remodeling, a process carried out by the enzyme tafazzin. A mutated tafazzin gene disrupts this post-synthetic remodeling and causes Barth syndrome (BTHS), an X-linked human disease (PMID: 16973164). BTHS patients seem to lack acyl specificity and consequently, many potential cardiolipin species can exist (PMID: 16226238).

Steps:
1. NADH + Dihydroxyacetone phosphate + Hydrogen Ion => NAD + Glycerol 3-phosphate; catalyst: Glycerol-3-phosphate dehydrogenase [NAD(+)], cytoplasmic (GPD1)
2. Anteisotridecanoyl-CoA + Glycerol 3-phosphate => Coenzyme A + LPA(a-13:0/0:0); catalyst: Glycerol-3-phosphate acyltransferase 1, mitochondrial (GPAM)
3. Anteisoheptadecanoyl-CoA + LPA(a-13:0/0:0) => Coenzyme A + PA(a-13:0/a-17:0); catalyst: 1-acyl-sn-glycerol-3-phosphate acyltransferase epsilon (AGPAT5)
4. Cytidine triphosphate + PA(a-13:0/a-17:0) => CDP-DG(a-13:0/a-17:0) + Pyrophosphate; catalyst: Phosphatidate cytidylyltransferase 2 (CDS2); EC 2.7.7.41
5. CDP-DG(a-13:0/a-17:0) + Glycerol 3-phosphate => Cytidine monophosphate + PGP(a-13:0/a-17:0); catalyst: CDP-diacylglycerol--glycerol-3-phosphate 3-phosphatidyltransferase, mitochondrial (PGS1); EC 2.7.8.5
6. Water + PGP(a-13:0/a-17:0) => PG(a-13:0/a-17:0) + Phosphate; catalyst: Phosphatidylglycerophosphatase and protein-tyrosine phosphatase 1 (PTPMT1)
7. PG(a-13:0/a-17:0) + CDP-DG(i-22:0/i-21:0) => CL(a-13:0/a-17:0/i-22:0/i-21:0) + Cytidine monophosphate; catalyst: Cardiolipin synthase (CRLS1)

Linked pathways:
Glycolysis via Dihydroxyacetone phosphate

Proteins:
Phosphatidate cytidylyltransferase 2 (CDS2, O95674); Cardiolipin synthase (CRLS1, Q9UJA2); CDP-diacylglycerol--glycerol-3-phosphate 3-phosphatidyltransferase, mitochondrial (PGS1, Q32NB8); Glycerol-3-phosphate acyltransferase 1, mitochondrial (GPAM, Q9HCL2); Glycerol-3-phosphate dehydrogenase [NAD(+)], cytoplasmic (GPD1, P21695); Phosphatidylglycerophosphatase and protein-tyrosine phosphatase 1 (PTPMT1, Q8WUK0); 1-acyl-sn-glycerol-3-phosphate acyltransferase epsilon (AGPAT5, Q9NUQ2)

Metabolites:
Anteisoheptadecanoyl-CoA; Anteisotridecanoyl-CoA; CDP-DG(a-13:0/a-17:0); CDP-DG(i-22:0/i-21:0); CL(a-13:0/a-17:0/i-22:0/i-21:0); Coenzyme A; Cytidine monophosphate; Cytidine triphosphate; Dihydroxyacetone phosphate; Glycerol 3-phosphate; Hydrogen Ion; LPA(a-13:0/0:0); NAD; NADH; PA(a-13:0/a-17:0); PG(a-13:0/a-17:0); PGP(a-13:0/a-17:0); Phosphate; Pyrophosphate; Water

References:
PMID 16678169, PMID 21173190, PMID 22409430, PMID 18238778, PMID 16460752, PMID 24549054, PMID 7772607, PMID 14702039, PMID 17974005